Organism: Caenorhabditis elegans
Category: Metabolic

Summary:
A triglyceride (TG, triacylglycerol, TAG, or triacylglyceride) is an ester derived from glycerol and three fatty acids. Triglycerides are the main constituents of body fat in humans and other animals, as well as vegetable fat (Wikipedia). De novo biosynthesis of triglycerides is also known as the phosphatidic acid pathway. All membrane-localized enzymes are coloured dark green in the image. First, dihydroxyacetone phosphate (or glycerone phosphate) from glycolysis is used by the cytoplasmic enzyme glycerol-3-phosphate dehydrogenase [NAD(+)] to synthesize sn-glycerol 3-phosphate. Second, the mitochondrial outer membrane enzyme glycerol-3-phosphate acyltransferase esterifies an acyl-group to the sn-1 position of sn-glycerol 3-phosphate to form 1-acyl-sn-glycerol 3-phosphate (lysophosphatidic acid or LPA). The next three steps are localized to the endoplasmic reticulum membrane. The enzyme 1-acyl-sn-glycerol-3-phosphate acyltransferase converts LPA into phosphatidic acid (1,2-diacyl-sn-glycerol 3-phosphate) by esterifying an acyl-group to the sn-2 position of the glycerol backbone. Next, phosphatidate phosphatase catalyzes the conversion of phosphatidic acid into diacylglycerol. Last, the enzyme diacylglycerol O-acyltransferase synthesizes triacylglycerol from diacylglycerol and a fatty acyl-CoA.

Reactions and transport:
1. NADH + Dihydroxyacetone phosphate + Hydrogen Ion => NAD + Glycerol 3-phosphate; catalyst: Glycerol-3-phosphate dehydrogenase [NAD(+)], cytoplasmic (gpdh-2)
2. Isopentadecanoyl-CoA + Glycerol 3-phosphate => Coenzyme A + LPA(i-15:0/0:0); catalyst: Probable glycerol-3-phosphate acyltransferase, mitochondrial (acl-6)
3. Transport: LPA(i-15:0/0:0) [Mitochondrial Outer Membrane] => LPA(i-15:0/0:0) [Endoplasmic Reticulum Membrane]
4. LPA(i-15:0/0:0) + gamma-Linolenoyl-CoA => Coenzyme A + PA(i-15:0/18:3(6Z,9Z,12Z)); catalyst: Putative 1-acyl-sn-glycerol-3-phosphate acyltransferase acl-1 (acl-1)
5. Water + PA(i-15:0/18:3(6Z,9Z,12Z)) => DG(i-15:0/18:3(6Z,9Z,12Z)/0:0) + Phosphate; catalyst: LiPIN (Mammalian lipodystrophy associated) homolog (lpin-1)
6. Eicosapentaenoyl-CoA + DG(i-15:0/18:3(6Z,9Z,12Z)/0:0) => Coenzyme A + TG(i-15:0/18:3(6Z,9Z,12Z)/20:5(5Z,8Z,11Z,14Z,17Z)); catalyst: O-acyltransferase (mboa-2)

Linked pathways:
Glycolysis via Dihydroxyacetone phosphate

Proteins:
Probable glycerol-3-phosphate dehydrogenase 2 (gpdh-2, P34517); O-acyltransferase (mboa-2, Q9NCE1); LiPIN (Mammalian lipodystrophy associated) homolog (lpin-1, Q9XXT5); Putative 1-acyl-sn-glycerol-3-phosphate acyltransferase acl-1 (acl-1, Q93841); Probable glycerol-3-phosphate acyltransferase, mitochondrial (acl-6, Q22949)

Metabolites:
Coenzyme A; DG(i-15:0/18:3(6Z,9Z,12Z)/0:0); Dihydroxyacetone phosphate; Eicosapentaenoyl-CoA; Glycerol 3-phosphate; Hydrogen Ion; Isopentadecanoyl-CoA; LPA(i-15:0/0:0); NAD; NADH; PA(i-15:0/18:3(6Z,9Z,12Z)); Phosphate; TG(i-15:0/18:3(6Z,9Z,12Z)/20:5(5Z,8Z,11Z,14Z,17Z)); Water; gamma-Linolenoyl-CoA

References:
PMID 8944226, PMID 28978773, PMID 26121959

Pathway: De Novo Triacylglycerol Biosynthesis TG(i-15:0/18:3(6Z,9Z,12Z)/20:5(5Z,8Z,11Z,14Z,17Z)) (SMP0085695, PW086714)